Streptomycin biosynthesis in an organism or community that the file does not name
Subsystem of . (ModelSEED/MicrobiomeNotebooks), a genome-scale metabolic model of an organism or community that the file does not name. It holds 8 reactions and 20 genes.
The model file names no subsystems; reactions are grouped by the subsystem or pathway that their identifiers have in BiGG, VMH, KEGG or MetaCyc, so a group may be only a fragment of its pathway.

reaction | equation | compartment | EC | gene rule | PMID
rxn01675_c0: dTTP:alpha-D-glucose-1-phosphate thymidylyltransferase | Glucose-1-phosphate + TTP -> PPi + dTDPglucose | cytosol | 2.7.7.24 | HPMDBE_03760 or HPMDBE_04190 | -
rxn01997_c0: dTDPglucose 4,6-hydro-lyase | dTDPglucose -> H2O + dTDP-4-oxo-6-deoxy-D-glucose | cytosol | 4.2.1.46 | HPMDBE_03775 or HPMDBE_10630 or HPMDBE_21820 | -
rxn02000_c0: dTDP-4-dehydro-6-deoxy-D-glucose 3,5-epimerase | dTDP-4-oxo-6-deoxy-D-glucose <-> dTDP-4-oxo-L-rhamnose | cytosol | 5.1.3.13 | HPMDBE_03765 or HPMDBE_08085 or HPMDBE_10625 | -
rxn02003_c0: dTDP-6-deoxy-L-mannose:NADP+ 4-oxidoreductase | NADP + dTDP-rhamnose <-> NADPH + H+ + dTDP-4-oxo-L-rhamnose | cytosol | 1.1.1.133 | HPMDBE_03770 or HPMDBE_14890 | -
rxn00216_c0: ATP:D-glucose 6-phosphotransferase | ATP + D-Glucose <-> ADP + H+ + D-glucose-6-phosphate | cytosol | 2.7.1.1, 2.7.1.2 | HPMDBE_18765 or HPMDBE_20420 or HPMDBE_07345 | -
rxn05072_c0: 1D-myo-inositol-3-phosphate lyase (isomerizing) | D-glucose-6-phosphate -> Inositol 3-phosphate | cytosol | 5.5.1.4 | - | -
rxn00883_c0: 1D-myo-Inositol 3-phosphate phosphohydrolase | H2O + Inositol 3-phosphate -> Phosphate + L-Inositol | cytosol | 3.1.3.25 | HPMDBE_15855 | -
rxn00879_c0: myo-Inositol:NAD+ 2-oxidoreductase | NAD + L-Inositol <-> NADH + H+ + 2-Inosose | cytosol | 1.1.1.18 | HPMDBE_10915 or HPMDBE_11060 or HPMDBE_11990 or HPMDBE_14695 or HPMDBE_15720 or HPMDBE_15735 | -